860.19 (emmamglass/Bacterial_Pathogens_GENRE_Database): D-Glutamine and D-glutamate metabolism
Organism: Fusobacterium periodonticum
4 reactions and 5 genes.
The model file names no subsystems; reactions are grouped by the subsystem or pathway that their identifiers have in BiGG, VMH, KEGG or MetaCyc, so a group may be only a fragment of its pathway.
Gene identifiers with a prefix, such as fpei:C4N17_11820, appear to be sequence matches in KEGG and can belong to other species.

1. UDP-N-acetylmuramate:L-alanine ligase (ADP-forming), EC 6.3.2.8
   L-Alanine + ATP + UDP-MurNAc → UDP-N-acetylmuramoyl-L-alanine + ADP + Phosphate + H+  (cytosol)
   Genes: fpei:C4N17_11820

2. UDP-N-acetylmuramoyl-L-alanine:D-glutamate ligase(ADP-forming), EC 6.3.2.9
   UDP-N-acetylmuramoyl-L-alanine + ATP + D-Glutamate → UDP-N-acetylmuramoyl-L-alanyl-D-glutamate + ADP + Phosphate + H+  (cytosol)
   Genes: fpei:C4N17_11810

3. Glutamate Racemase, EC 5.1.1.3
   L-Glutamate ⇌ D-Glutamate  (cytosol)
   Genes: fpei:C4N17_02290 or fpei:C4N17_06000

4. D-Glutamine amidohydrolase, EC 3.5.1.2, 3.5.1.35, 3.5.1.38
   D-Glutamine + H2O → NH3 + D-Glutamate  (cytosol)
   Genes: fpei:C4N17_07255

Genes: fpei:C4N17_11820, fpei:C4N17_02290, fpei:C4N17_06000, fpei:C4N17_07255, fpei:C4N17_11810